Brevundimonas-naejangsanensis (paromita98/RECONSTRUCTION-OF-GENOME-SCALE-METABOLIC-MODEL): phenylethanol biosynthesis
Organism: Brevundimonas naejangsanensis
17 reactions.

1. Ethanol:NAD+ oxidoreductase (rxn00543_c0), EC 1.1.1.1
   NAD + Ethanol ⇌ H+ + NADH + Acetaldehyde  (cytosol)

2. Glycerol:NAD+ oxidoreductase (rxn00763_c0), EC 1.1.1.1
   NAD + Glycerol ⇌ H+ + NADH + D-Glyceraldehyde  (cytosol)

3. Retinol:NAD+ oxidoreductase (rxn01530_c0), EC 1.1.1.1
   NAD + Retinol ⇌ H+ + NADH + Retinal  (cytosol)

4. Propane-1,3-diol:NAD+ 1-oxidoreductase (rxn01710_c0), EC 1.1.1.1
   H+ + NADH + Propanal ⇌ NAD + Optal  (cytosol)

5. Phenylethylalcohol:NAD+ oxidoreductase (rxn01902_c0), EC 1.1.1.1
   NAD + 2-phenylethanol ⇌ H+ + NADH + alpha-Tolualdehyde  (cytosol)

6. 4-Hydroxyphenylethanol:NAD+ oxidoreductase (rxn02996_c0), EC 1.1.1.1
   NAD + Tyrosol ⇌ H+ + NADH + 4-Hydroxyphenylacetaldehyde  (cytosol)

7. rxn03282 (rxn03282_c0), EC 1.1.1.1
   NAD + 5beta-Cholestane-3alpha,7alpha,26-triol ⇌ H+ + NADH + 3alpha,7alpha-Dihydroxy-5beta-cholestan-26-al  (cytosol)

8. 3,4-Dihydroxyphenylethyleneglycol:NAD+ oxidoreductase (rxn03333_c0), EC 1.1.1.1
   NAD + 3,4-Dihydroxyphenylethyleneglycol ⇌ H+ + NADH + 3,4-Dihydroxymandelaldehyde  (cytosol)

9. 3-Methylbutanol:NAD(P) oxidoreductase (rxn03955_c0), EC 1.1.1.1
   NAD + Isoamyl alcohol ⇌ H+ + NADH + 3-Methylbutanal  (cytosol)

10. 1-hydroxymethylnaphthalene:NAD+ oxidoreductase (rxn04726_c0), EC 1.1.1.1
   NAD + 1-Naphthalenemethanol ⇌ H+ + NADH + 1-Naphthaldehyde  (cytosol)

11. (2-naphthyl)methanol:NAD+ oxidoreductase (rxn04736_c0), EC 1.1.1.1
   NAD + (2-Naphthyl)methanol ⇌ H+ + NADH + 2-Naphthaldehyde  (cytosol)

12. Trichloroethanol:NAD+ oxidoreductase (rxn04908_c0), EC 1.1.1.1
   H+ + NADH + Chloral hydrate → H2O + NAD + Trichloroethanol  (cytosol)

13. alcophosphamide:NAD+ oxidoreductase (rxn11809_c0), EC 1.1.1.1
   H+ + NADH + Aldophosphamide ⇌ NAD + Alcophosphamide  (cytosol)

14. 2-phenyl-1,3-propanediol monocarbamate:NAD+ oxidoreductase (rxn11834_c0), EC 1.1.1.1
   NAD + 2-Phenyl-1,3-propanediol monocarbamate ⇌ H+ + NADH + 3-Carbamoyl-2-phenylpropionaldehyde  (cytosol)

15. 4-hydroxy-5-phenyltetrahydro-1,3-oxazin-2-one:NAD+ oxidoreductase (rxn11838_c0), EC 1.1.1.1
   NAD + 4-Hydroxy-5-phenyltetrahydro-1,3-oxazin-2-one ⇌ H+ + NADH + 5-Phenyl-1,3-oxazinane-2,4-dione  (cytosol)

16. trans-3-Chloro-2-propene-1-ol:NAD+ oxidoreductase (rxn14054_c0), EC 1.1.1.1
   NAD + trans-3-Chloro-2-propene-1-ol ⇌ H+ + NADH + 3-Chloroallyl aldehyde  (cytosol)

17. cis-3-Chloro-2-propene-1-ol:NAD+ oxidoreductase (rxn14089_c0), EC 1.1.1.1
   NAD + cis-3-Chloro-2-propene-1-ol ⇌ H+ + NADH + cis-3-Chloroallyl aldehyde  (cytosol)